A KEGG organism pathway
Organism: Tepidibacter aestuarii (Prokaryotes > Bacteria > Clostridia > Tepidibacter)
Genes are placed on KEGG's reference pathway by orthology. The organism may not use every step.

## Reaction sequence 1
Step 1: Pyruvate => (S)-2-Acetolactate. (S)-2-Acetolactate + CO2 <=> 2 Pyruvate (R00226, EC 2.2.1.6). Catalysed by acetolactate synthase I/II/III large subunit: ilvB (T8CH_0347), ilvB (T8CH_1007); acetolactate synthase I/III small subunit: T8CH_1006.
Step 2: (S)-2-Acetolactate <=> 3-Hydroxy-3-methyl-2-oxobutanoic acid (R05071, EC 1.1.1.86). Catalysed by ketol-acid reductoisomerase: ilvC (T8CH_0345), ilvC (T8CH_1009).
Step 3: 3-Hydroxy-3-methyl-2-oxobutanoic acid => (R)-2,3-Dihydroxy-3-methylbutanoate. (R)-2,3-Dihydroxy-3-methylbutanoate + NADP+ <=> 3-Hydroxy-3-methyl-2-oxobutanoic acid + NADPH + H+ (R04440, EC 1.1.1.86). Catalysed by ketol-acid reductoisomerase: ilvC.
  Alternative to steps 2-3: (S)-2-Acetolactate => (R)-2,3-Dihydroxy-3-methylbutanoate. (R)-2,3-Dihydroxy-3-methylbutanoate + NADP+ <=> (S)-2-Acetolactate + NADPH + H+ (R04439, EC 1.1.1.86). Catalysed by ketol-acid reductoisomerase: ilvC.
Step 4: (R)-2,3-Dihydroxy-3-methylbutanoate => 3-Methyl-2-oxobutanoic acid. (R)-2,3-Dihydroxy-3-methylbutanoate <=> 3-Methyl-2-oxobutanoic acid + H2O (R04441, EC 4.2.1.9). Catalysed by dihydroxy-acid dehydratase: ilvD (T8CH_0346).
Step 5: 3-Methyl-2-oxobutanoic acid <=> L-Valine. L-Valine + 2-Oxoglutarate <=> 3-Methyl-2-oxobutanoic acid + L-Glutamate (R01214, EC 2.6.1.42). Catalysed by branched-chain amino acid aminotransferase: dat (T8CH_1854), dat (T8CH_P0035).
Step 6: New starting compound: 2-Oxobutanoate => (S)-2-Aceto-2-hydroxybutanoate. Pyruvate + 2-Oxobutanoate <=> (S)-2-Aceto-2-hydroxybutanoate + CO2 (R08648, EC 2.2.1.6). Catalysed by acetolactate synthase I/II/III large subunit: ilvB; acetolactate synthase I/III small subunit: T8CH_1006.
Step 7: (S)-2-Aceto-2-hydroxybutanoate <=> (R)-3-Hydroxy-3-methyl-2-oxopentanoate (R05069, EC 1.1.1.86). Catalysed by ketol-acid reductoisomerase: ilvC.
Step 8: (R)-3-Hydroxy-3-methyl-2-oxopentanoate => (R)-2,3-Dihydroxy-3-methylpentanoate. (R)-2,3-Dihydroxy-3-methylpentanoate + NADP+ <=> (R)-3-Hydroxy-3-methyl-2-oxopentanoate + NADPH + H+ (R05068, EC 1.1.1.86). Catalysed by ketol-acid reductoisomerase: ilvC.
Step 9: (R)-2,3-Dihydroxy-3-methylpentanoate => (S)-3-Methyl-2-oxopentanoic acid. (R)-2,3-Dihydroxy-3-methylpentanoate <=> (S)-3-Methyl-2-oxopentanoic acid + H2O (R05070, EC 4.2.1.9). Catalysed by dihydroxy-acid dehydratase: ilvD.
Step 10: (S)-3-Methyl-2-oxopentanoic acid <=> L-Isoleucine. L-Isoleucine + 2-Oxoglutarate <=> (S)-3-Methyl-2-oxopentanoic acid + L-Glutamate (R02199, EC 2.6.1.42). Catalysed by branched-chain amino acid aminotransferase: dat.

## Reaction sequence 2
Step 1: L-Glutamate => N-Acetyl-L-glutamate. Acetyl-CoA + L-Glutamate <=> CoA + N-Acetyl-L-glutamate (R00259, EC 2.3.1.1). Catalysed by glutamate N-acetyltransferase / amino-acid N-acetyltransferase: argJ (T8CH_1514).
Step 2: N-Acetyl-L-glutamate => N-Acetyl-L-glutamate 5-phosphate. ATP + N-Acetyl-L-glutamate <=> ADP + N-Acetyl-L-glutamate 5-phosphate (R02649, EC 2.7.2.8). Catalysed by acetylglutamate kinase: argB (T8CH_1516).
Step 3: N-Acetyl-L-glutamate 5-phosphate => N-Acetyl-L-glutamate 5-semialdehyde. N-Acetyl-L-glutamate 5-semialdehyde + Orthophosphate + NADP+ <=> N-Acetyl-L-glutamate 5-phosphate + NADPH + H+ (R03443, EC 1.2.1.38). Catalysed by N-acetyl-gamma-glutamyl-phosphate reductase: argC (T8CH_1515).
Step 4: N-Acetyl-L-glutamate 5-semialdehyde => N-Acetylornithine. N-Acetylornithine + 2-Oxoglutarate <=> N-Acetyl-L-glutamate 5-semialdehyde + L-Glutamate (R02283, EC 2.6.1.11). Catalysed by acetylornithine/N-succinyldiaminopimelate aminotransferase: argD (T8CH_1518).
Step 5: N-Acetylornithine => L-Ornithine. N-Acetylornithine + L-Glutamate <=> L-Ornithine + N-Acetyl-L-glutamate (R02282, EC 2.3.1.35). Catalysed by glutamate N-acetyltransferase / amino-acid N-acetyltransferase: argJ.

## Reaction sequence 3
Step 1: 3-Methyl-2-oxobutanoic acid + Acetyl-CoA => alpha-Isopropylmalate. alpha-Isopropylmalate + CoA <=> Acetyl-CoA + 3-Methyl-2-oxobutanoic acid + H2O (R01213, EC 2.3.3.13). Catalysed by 2-isopropylmalate synthase: leuA (T8CH_1008), T8CH_1646.
Step 2: alpha-Isopropylmalate => (2R,3S)-3-Isopropylmalate. alpha-Isopropylmalate <=> 2-Isopropylmaleate + H2O (R03968, EC 4.2.1.33). Catalysed by 3-isopropylmalate/(R)-2-methylmalate dehydratase large subunit: leuC (T8CH_1010); 3-isopropylmalate/(R)-2-methylmalate dehydratase small subunit: leuD (T8CH_1011). Then: (2R,3S)-3-Isopropylmalate <=> 2-Isopropylmaleate + H2O (R04001, EC 4.2.1.33). Catalysed by 3-isopropylmalate/(R)-2-methylmalate dehydratase large subunit: leuC; 3-isopropylmalate/(R)-2-methylmalate dehydratase small subunit: leuD.
Step 3: (2R,3S)-3-Isopropylmalate => 4-Methyl-2-oxopentanoate. (2R,3S)-3-Isopropylmalate + NAD+ <=> (2S)-2-Isopropyl-3-oxosuccinate + NADH + H+ (R04426, EC 1.1.1.85). Catalysed by 3-isopropylmalate dehydrogenase: leuB (T8CH_1012). Then: 4-Methyl-2-oxopentanoate + CO2 <=> (2S)-2-Isopropyl-3-oxosuccinate (R01652). Non-enzymatic.

## Reaction sequence 4 (genes listed for only part of it)
Step 1: Pyruvate + Thiamin diphosphate => 2-(alpha-Hydroxyethyl)thiamine diphosphate. Pyruvate + Thiamin diphosphate <=> 2-(alpha-Hydroxyethyl)thiamine diphosphate + CO2 (R00014, EC 2.2.1.6). Catalysed by acetolactate synthase I/II/III large subunit: ilvB; acetolactate synthase I/III small subunit: T8CH_1006.
Step 2: 2-(alpha-Hydroxyethyl)thiamine diphosphate + Enzyme N6-(lipoyl)lysine => [Dihydrolipoyllysine-residue acetyltransferase] S-acetyldihydrolipoyllysine + Thiamin diphosphate. Reaction R03270. No gene is listed for this step.
Step 3: [Dihydrolipoyllysine-residue acetyltransferase] S-acetyldihydrolipoyllysine => Acetyl-CoA + Enzyme N6-(dihydrolipoyl)lysine. Reaction R02569. No gene is listed for this step.
  Alternative to steps 1-3: Pyruvate => Acetyl-CoA. Pyruvate + CoA + NAD+ <=> Acetyl-CoA + CO2 + NADH + H+ (R00209, EC 1.2.1.104). Catalysed by dihydrolipoyl dehydrogenase: bfmBC (T8CH_0656), T8CH_0757, bfmBC (T8CH_2918). Alternatively: 2 Reduced ferredoxin + Acetyl-CoA + CO2 + 2 H+ <=> 2 Oxidized ferredoxin + Pyruvate + CoA (R01196, EC 1.2.7.1, 1.2.7.11). Catalysed by 2-oxoglutarate/2-oxoacid ferredoxin oxidoreductase subunit alpha: vorB (T8CH_0095), T8CH_0818, korA (T8CH_1906), vorB (T8CH_1977); 2-oxoglutarate/2-oxoacid ferredoxin oxidoreductase subunit beta: T8CH_0096, T8CH_0817, korB (T8CH_1905), T8CH_1976; pyruvate-ferredoxin/flavodoxin oxidoreductase: T8CH_0937. Alternatively: Pyruvate + CoA + Oxidized flavodoxin <=> Acetyl-CoA + CO2 + Reduced flavodoxin (R10866, EC 1.2.8.1). Catalysed by pyruvate-ferredoxin/flavodoxin oxidoreductase: T8CH_0937.
Step 4: Enzyme N6-(dihydrolipoyl)lysine => Enzyme N6-(lipoyl)lysine. Enzyme N6-(dihydrolipoyl)lysine + NAD+ <=> Enzyme N6-(lipoyl)lysine + NADH + H+ (R07618, EC 1.8.1.4). Catalysed by dihydrolipoyl dehydrogenase: bfmBC, T8CH_0757.

## Reaction sequence 5 (genes listed for only part of it)
Step 1: Oxaloacetate + Acetyl-CoA => Citrate. Citrate + CoA <=> Acetyl-CoA + H2O + Oxaloacetate (R00351, EC 2.3.3.3). Catalysed by citrate (Re)-synthase: T8CH_1272.
Step 2: Citrate => Isocitrate. Reaction R01325 then R01900 or R01324. No gene is listed for this step.
Step 3: Isocitrate => 2-Oxoglutarate. Isocitrate + NAD+ <=> 2-Oxoglutarate + CO2 + NADH + H+ (R00709, EC 1.1.1.41). Catalysed by isocitrate dehydrogenase (NAD+): T8CH_1274.

## Reaction sequence 6 (genes listed for only part of it)
Step 1: Pyruvate => (R)-2-Methylmalate. Reaction R07399. No gene is listed for this step.
Step 2: (R)-2-Methylmalate => 2-Methylmaleate. (R)-2-Methylmalate <=> 2-Methylmaleate + H2O (R03896, EC 4.2.1.35). Catalysed by 3-isopropylmalate/(R)-2-methylmalate dehydratase large subunit: leuC; 3-isopropylmalate/(R)-2-methylmalate dehydratase small subunit: leuD.
Step 3: 2-Methylmaleate => D-erythro-3-Methylmalate. 2-Methylmaleate + H2O <=> D-erythro-3-Methylmalate (R03898, EC 4.2.1.35). Catalysed by 3-isopropylmalate/(R)-2-methylmalate dehydratase large subunit: leuC; 3-isopropylmalate/(R)-2-methylmalate dehydratase small subunit: leuD.
Step 4: D-erythro-3-Methylmalate => 2-Oxobutanoate. 2-Oxobutanoate + CO2 + NADH + H+ <=> D-erythro-3-Methylmalate + NAD+ (R00994, EC 1.1.1.85). Catalysed by 3-isopropylmalate dehydrogenase: leuB.

## Further reactions
  L-Aspartate => 4-Phospho-L-aspartate. ATP + L-Aspartate <=> ADP + 4-Phospho-L-aspartate (R00480, EC 2.7.2.4). Catalysed by aspartate kinase: lysC (T8CH_1187), lysC (T8CH_1238), dapG (T8CH_2131).
  4-Phospho-L-aspartate => L-Aspartate 4-semialdehyde. L-Aspartate 4-semialdehyde + Orthophosphate + NADP+ <=> 4-Phospho-L-aspartate + NADPH + H+ (R02291, EC 1.2.1.11). Catalysed by aspartate-semialdehyde dehydrogenase: asd (T8CH_1188), asd (T8CH_2579).
  Links 2-Oxoglutarate + L-Phenylalanine and L-Glutamate + Phenylpyruvate. L-Phenylalanine + 2-Oxoglutarate <=> Phenylpyruvate + L-Glutamate (R00694, EC 2.6.1.1). Catalysed by aspartate aminotransferase: T8CH_0079, aspB (T8CH_1831), lysN (T8CH_1885), aspB (T8CH_2669), aspB (T8CH_P0013).
  Links 2-Oxoglutarate + L-Tyrosine and L-Glutamate + 3-(4-Hydroxyphenyl)pyruvate. L-Tyrosine + 2-Oxoglutarate <=> 3-(4-Hydroxyphenyl)pyruvate + L-Glutamate (R00734, EC 2.6.1.1). Catalysed by aspartate aminotransferase: T8CH_0079, aspB, lysN.
  2-Oxoglutarate => Succinyl-CoA. 2 Reduced ferredoxin + Succinyl-CoA + CO2 + 2 H+ <=> 2 Oxidized ferredoxin + 2-Oxoglutarate + CoA (R01197, EC 1.2.7.11, 1.2.7.3). Catalysed by 2-oxoglutarate/2-oxoacid ferredoxin oxidoreductase subunit alpha: vorB, T8CH_0818, korA; 2-oxoglutarate/2-oxoacid ferredoxin oxidoreductase subunit beta: T8CH_0096, T8CH_0817, korB, T8CH_1976; 2-oxoglutarate ferredoxin oxidoreductase subunit delta: T8CH_0094, T8CH_1907; 2-oxoglutarate ferredoxin oxidoreductase subunit gamma: T8CH_0097, korC (T8CH_1904), T8CH_1975.
  2-Oxoglutarate => Succinyl-CoA. 2-Oxoglutarate + CoA + NAD+ <=> Succinyl-CoA + CO2 + NADH + H+ (R08549, EC 1.2.1.105). Catalysed by dihydrolipoyl dehydrogenase: bfmBC, T8CH_0757.
  2-Oxoadipate => Glutaryl-CoA. 2-Oxoadipate + CoA + NAD+ <=> Glutaryl-CoA + CO2 + NADH + H+ (R01933, EC 1.2.1.-). Catalysed by dihydrolipoyl dehydrogenase: bfmBC, T8CH_0757.
  2-Oxoadipate <=> L-2-Aminoadipate. L-2-Aminoadipate + 2-Oxoglutarate <=> 2-Oxoadipate + L-Glutamate (R01939, EC 2.6.1.39). Catalysed by 2-aminoadipate transaminase: T8CH_3525.
  3-Methyl-2-oxobutanoic acid => 2-Methylpropanoyl-CoA. 3-Methyl-2-oxobutanoic acid + CoA + NAD+ <=> 2-Methylpropanoyl-CoA + CO2 + NADH + H+ (R01210, EC 1.2.1.25). Catalysed by dihydrolipoyl dehydrogenase: bfmBC, T8CH_0757.
  2-Oxobutanoate <=> (S)-2-Aminobutanoate. (S)-2-Aminobutanoate + 2-Oxoglutarate <=> 2-Oxobutanoate + L-Glutamate (R10991, EC 2.6.1.42). Catalysed by branched-chain amino acid aminotransferase: dat.
  (S)-3-Methyl-2-oxopentanoic acid => (S)-2-Methylbutanoyl-CoA. (S)-3-Methyl-2-oxopentanoic acid + CoA + NAD+ <=> (S)-2-Methylbutanoyl-CoA + CO2 + NADH + H+ (R03171, EC 1.2.1.25). Catalysed by dihydrolipoyl dehydrogenase: bfmBC, T8CH_0757.
  Oxaloacetate <=> L-Aspartate. L-Aspartate + 2-Oxoglutarate <=> Oxaloacetate + L-Glutamate (R00355, EC 2.6.1.1). Catalysed by aspartate aminotransferase: T8CH_0079, aspB, lysN.
  alpha-Isopropylmalate => (2R,3S)-3-Isopropylmalate. (2R,3S)-3-Isopropylmalate <=> alpha-Isopropylmalate (R10170, EC 4.2.1.33). Catalysed by 3-isopropylmalate/(R)-2-methylmalate dehydratase large subunit: leuC; 3-isopropylmalate/(R)-2-methylmalate dehydratase small subunit: leuD.
  (2R,3S)-3-Isopropylmalate => 4-Methyl-2-oxopentanoate. (2R,3S)-3-Isopropylmalate + NAD+ <=> 4-Methyl-2-oxopentanoate + CO2 + NADH + H+ (R10052, EC 1.1.1.85). Catalysed by 3-isopropylmalate dehydrogenase: leuB.
  4-Methyl-2-oxopentanoate <=> L-Leucine. L-Leucine + 2-Oxoglutarate <=> 4-Methyl-2-oxopentanoate + L-Glutamate (R01090, EC 2.6.1.42). Catalysed by branched-chain amino acid aminotransferase: dat.
  4-Methyl-2-oxopentanoate => 3-Methylbutanoyl-CoA. 4-Methyl-2-oxopentanoate + CoA + NAD+ <=> 3-Methylbutanoyl-CoA + CO2 + NADH + H+ (R01651, EC 1.2.1.25). Catalysed by dihydrolipoyl dehydrogenase: bfmBC, T8CH_0757.
  L-Alanine <=> Pyruvate. L-Alanine + Glyoxylate <=> Pyruvate + Glycine (R00369, EC 2.6.1.-). Catalysed by 2-aminoadipate transaminase: T8CH_3525.
  2-(2'-Methylthio)ethylmalic acid <=> 3-(2'-Methylthio)ethylmalic acid (R08620, EC 4.2.1.170). Catalysed by 3-isopropylmalate/(R)-2-methylmalate dehydratase large subunit: leuC.
  Links 2-Oxo-5-methylthiopentanoic acid and Homomethionine. 2-Oxo-5-methylthiopentanoic acid + L-Amino acid <=> Homomethionine + 2-Oxo acid (R08622, EC 2.6.1.-). Catalysed by branched-chain amino acid aminotransferase: dat.
  2-(3'-Methylthio)propylmalic acid <=> 3-(3'-Methylthio)propylmalic acid (R08624, EC 4.2.1.170). Catalysed by 3-isopropylmalate/(R)-2-methylmalate dehydratase large subunit: leuC.
  Links 2-Oxo-6-methylthiohexanoic acid and Dihomomethionine. 2-Oxo-6-methylthiohexanoic acid + L-Amino acid <=> Dihomomethionine + 2-Oxo acid (R08626, EC 2.6.1.-). Catalysed by branched-chain amino acid aminotransferase: dat.
  2-(4'-Methylthio)butylmalic acid <=> 3-(4'-Methylthio)butylmalic acid (R08628, EC 4.2.1.170). Catalysed by 3-isopropylmalate/(R)-2-methylmalate dehydratase large subunit: leuC.
  2-(5'-Methylthio)pentylmalic acid <=> 3-(5'-Methylthio)pentylmalic acid (R08634, EC 4.2.1.170). Catalysed by 3-isopropylmalate/(R)-2-methylmalate dehydratase large subunit: leuC.
  2-(6'-Methylthio)hexylmalic acid <=> 3-(6'-Methylthio)hexylmalic acid (R08641, EC 4.2.1.170). Catalysed by 3-isopropylmalate/(R)-2-methylmalate dehydratase large subunit: leuC.
  2-(7'-Methylthio)heptylmalic acid <=> 3-(7'-Methylthio)heptylmalic acid (R08645, EC 4.2.1.170). Catalysed by 3-isopropylmalate/(R)-2-methylmalate dehydratase large subunit: leuC.

This pathway is 2-Oxocarboxylic acid metabolism - Tepidibacter aestuarii.
KEGG pathway teb01210
Class: Pathway map

## Modules complete in this genome
  Valine/isoleucine biosynthesis, pyruvate => valine / 2-oxobutanoate => isoleucine (M00019)
  Ornithine biosynthesis, glutamate => ornithine (M00028)
  Citrate cycle, first carbon oxidation, oxaloacetate => 2-oxoglutarate (M00010)
  Leucine biosynthesis, 2-oxoisovalerate => 2-oxoisocaproate (M00432)
  Pyruvate oxidation, pyruvate => acetyl-CoA (M00307)
